Pathway: Arginine biosynthesis - Helicobacter pylori Cuz20
KEGG pathway hpu00220
Organism: Helicobacter pylori Cuz20 (Prokaryotes > Bacteria > Campylobacterota > Helicobacter)
Genes are placed on KEGG's reference pathway by orthology. The organism may not use every step.
Class: Metabolism > Amino acid metabolism

Reactions:
* Ammonia => L-Glutamine. ATP + L-Glutamate + Ammonia <=> ADP + Orthophosphate + L-Glutamine (R00253, EC 6.3.1.2). Catalysed by glutamine synthetase: HPCU_02790.
* L-Arginine => L-Ornithine + Urea. L-Arginine + H2O <=> L-Ornithine + Urea (R00551, EC 3.5.3.1). Catalysed by arginase: HPCU_07750.
* L-Glutamate <=> Ammonia. L-Glutamate + NADP+ + H2O <=> 2-Oxoglutarate + Ammonia + NADPH + H+ (R00248, EC 1.4.1.4). Catalysed by glutamate dehydrogenase (NADP+): HPCU_05445.
* Urea => Ammonia + HCO3-. Urea + 2 H2O <=> HCO3- + 2 Ammonia (R13420, EC 3.5.1.5). Catalysed by urease subunit alpha: ureB (HPCU_00330); urease subunit gamma/beta: HPCU_00335.
* 2-Oxoglutarate => L-Glutamate. L-Aspartate + 2-Oxoglutarate <=> Oxaloacetate + L-Glutamate (R00355, EC 2.6.1.1). Catalysed by aspartate aminotransferase: HPCU_03630.
